A KEGG organism pathway
Organism: Pasteurella canis (Prokaryotes > Bacteria > other Gammaproteobacteria > Pasteurella)
The steps and any description are KEGG's general ones. This genome's genes are matched to them by orthology.

## Reaction sequence 1
Step 1: L-Glutamate => L-Glutamyl-tRNA(Glu). tRNA(Glu) + L-Glutamate + ATP <=> L-Glutamyl-tRNA(Glu) + Diphosphate + AMP (R05578, EC 6.1.1.17). Catalysed by glutamyl-tRNA synthetase: gltX (K7G93_000034).
Step 2: L-Glutamyl-tRNA(Glu) => (S)-4-Amino-5-oxopentanoate. L-Glutamyl-tRNA(Glu) + NADPH + H+ <=> (S)-4-Amino-5-oxopentanoate + tRNA(Glu) + NADP+ (R04109, EC 1.2.1.70). Catalysed by glutamyl-tRNA reductase: hemA (K7G93_000880).
Step 3: (S)-4-Amino-5-oxopentanoate => 5-Aminolevulinate. 5-Aminolevulinate <=> (S)-4-Amino-5-oxopentanoate (R02272, EC 5.4.3.8). Catalysed by glutamate-1-semialdehyde 2,1-aminomutase: hemL (K7G93_000472).
Step 4: 5-Aminolevulinate => Porphobilinogen. 2 5-Aminolevulinate <=> Porphobilinogen + 2 H2O (R00036, EC 4.2.1.24). Catalysed by porphobilinogen synthase: hemB (K7G93_001978).
Step 5: Porphobilinogen => Hydroxymethylbilane. 4 Porphobilinogen + H2O <=> Hydroxymethylbilane + 4 Ammonia (R00084, EC 2.5.1.61). Catalysed by hydroxymethylbilane synthase: hemC (K7G93_001474).
Step 6: Hydroxymethylbilane => Uroporphyrinogen III. Hydroxymethylbilane <=> Uroporphyrinogen III + H2O (R03165, EC 4.2.1.75). Catalysed by uroporphyrinogen-III synthase: K7G93_001473.
Step 7: Uroporphyrinogen III => Coproporphyrinogen III. Uroporphyrinogen III <=> Coproporphyrinogen III + 4 CO2 (R03197, EC 4.1.1.37). Catalysed by uroporphyrinogen decarboxylase: hemE (K7G93_001952).
Step 8: Coproporphyrinogen III => Protoporphyrinogen IX. Coproporphyrinogen III + 2 S-Adenosyl-L-methionine <=> Protoporphyrinogen IX + 2 CO2 + 2 L-Methionine + 2 5'-Deoxyadenosine (R06895, EC 1.3.98.3). Catalysed by oxygen-independent coproporphyrinogen III oxidase: hemN (K7G93_001491).
Step 9: Protoporphyrinogen IX => Protoporphyrin. Protoporphyrinogen IX + 3 Quinone <=> Protoporphyrin + 3 Hydroquinone (R09489, EC 1.3.5.3). Catalysed by menaquinone-dependent protoporphyrinogen oxidase: hemG (K7G93_001684).
Step 10: Protoporphyrin => Heme. Protoporphyrin + Fe2+ <=> Heme + 2 H+ (R00310, EC 4.98.1.1). Catalysed by protoporphyrin/coproporphyrin ferrochelatase: hemH (K7G93_000896).

## Reaction sequence 2
Step 1: GTP => 2,5-Diamino-6-(5-phospho-D-ribosylamino)pyrimidin-4(3H)-one. GTP + 4 H2O <=> Formate + 2,5-Diamino-6-(5-phospho-D-ribosylamino)pyrimidin-4(3H)-one + 2 Orthophosphate (R00425, EC 3.5.4.25). Catalysed by GTP cyclohydrolase II: ribA (K7G93_000870).
Step 2: 2,5-Diamino-6-(5-phospho-D-ribosylamino)pyrimidin-4(3H)-one => 5-Amino-6-(5'-phosphoribosylamino)uracil. 2,5-Diamino-6-(5-phospho-D-ribosylamino)pyrimidin-4(3H)-one + H2O <=> 5-Amino-6-(5'-phosphoribosylamino)uracil + Ammonia (R03459, EC 3.5.4.26). Catalysed by diaminohydroxyphosphoribosylaminopyrimidine deaminase / 5-amino-6-(5-phosphoribosylamino)uracil reductase: ribD (K7G93_000851).
Step 3: 5-Amino-6-(5'-phosphoribosylamino)uracil => 5-Amino-6-(5'-phospho-D-ribitylamino)uracil. 5-Amino-6-(5'-phospho-D-ribitylamino)uracil + NADP+ <=> 5-Amino-6-(5'-phosphoribosylamino)uracil + NADPH + H+ (R03458, EC 1.1.1.193). Catalysed by diaminohydroxyphosphoribosylaminopyrimidine deaminase / 5-amino-6-(5-phosphoribosylamino)uracil reductase: ribD.
Step 4: 5-Amino-6-(5'-phospho-D-ribitylamino)uracil => 5-Amino-6-(1-D-ribitylamino)uracil. 5-Amino-6-(5'-phospho-D-ribitylamino)uracil + H2O <=> 5-Amino-6-(1-D-ribitylamino)uracil + Orthophosphate (R07280, EC 3.1.3.104). Catalysed by FMN hydrolase / 5-amino-6-(5-phospho-D-ribitylamino)uracil phosphatase: K7G93_001396.
Step 5: New starting compound: D-Ribulose 5-phosphate => L-3,4-Dihydroxybutan-2-one 4-phosphate. D-Ribulose 5-phosphate <=> L-3,4-Dihydroxybutan-2-one 4-phosphate + Formate (R07281, EC 4.1.99.12). Catalysed by 3,4-dihydroxy 2-butanone 4-phosphate synthase: ribB (K7G93_001568).
Step 6: 5-Amino-6-(1-D-ribitylamino)uracil + L-3,4-Dihydroxybutan-2-one 4-phosphate => 6,7-Dimethyl-8-(D-ribityl)lumazine. 5-Amino-6-(1-D-ribitylamino)uracil + L-3,4-Dihydroxybutan-2-one 4-phosphate <=> 6,7-Dimethyl-8-(D-ribityl)lumazine + 2 H2O + Orthophosphate (R04457, EC 2.5.1.78). Catalysed by 6,7-dimethyl-8-ribityllumazine synthase: ribE (K7G93_000837).
Step 7: 6,7-Dimethyl-8-(D-ribityl)lumazine => Riboflavin. 2 6,7-Dimethyl-8-(D-ribityl)lumazine <=> Riboflavin + 5-Amino-6-(1-D-ribitylamino)uracil (R00066, EC 2.5.1.9). Catalysed by riboflavin synthase: K7G93_000768.
Step 8: Riboflavin => FMN. ATP + Riboflavin <=> ADP + FMN (R00549, EC 2.7.1.26). Catalysed by riboflavin kinase / FMN adenylyltransferase: ribF (K7G93_002007).
Step 9: FMN => FAD. ATP + FMN <=> Diphosphate + FAD (R00161, EC 2.7.7.2). Catalysed by riboflavin kinase / FMN adenylyltransferase: ribF.

## Reaction sequence 3
Step 1: Chorismate <=> Isochorismate (R01717, EC 5.4.4.2). Catalysed by menaquinone-specific isochorismate synthase: K7G93_000107.
Step 2: Isochorismate => 2-Succinyl-5-enolpyruvyl-6-hydroxy-3-cyclohexene-1-carboxylate. Isochorismate + 2-Oxoglutarate <=> 2-Succinyl-5-enolpyruvyl-6-hydroxy-3-cyclohexene-1-carboxylate + CO2 (R08165, EC 2.2.1.9). Catalysed by 2-succinyl-5-enolpyruvyl-6-hydroxy-3-cyclohexene-1-carboxylate synthase: menD (K7G93_000108).
Step 3: 2-Succinyl-5-enolpyruvyl-6-hydroxy-3-cyclohexene-1-carboxylate => (1R,6R)-6-Hydroxy-2-succinylcyclohexa-2,4-diene-1-carboxylate. 2-Succinyl-5-enolpyruvyl-6-hydroxy-3-cyclohexene-1-carboxylate <=> (1R,6R)-6-Hydroxy-2-succinylcyclohexa-2,4-diene-1-carboxylate + Pyruvate (R08166, EC 4.2.99.20). Catalysed by 2-succinyl-6-hydroxy-2,4-cyclohexadiene-1-carboxylate synthase: menH (K7G93_000109).
Step 4: (1R,6R)-6-Hydroxy-2-succinylcyclohexa-2,4-diene-1-carboxylate => 2-Succinylbenzoate. 2-Succinylbenzoate + H2O <=> (1R,6R)-6-Hydroxy-2-succinylcyclohexa-2,4-diene-1-carboxylate (R04031, EC 4.2.1.113). Catalysed by o-succinylbenzoate synthase: menC (K7G93_000057).
Step 5: 2-Succinylbenzoate => 2-Succinylbenzoyl-CoA. ATP + 2-Succinylbenzoate + CoA <=> AMP + Diphosphate + 2-Succinylbenzoyl-CoA (R04030, EC 6.2.1.26). Catalysed by o-succinylbenzoate---CoA ligase: menE (K7G93_000402).
Step 6: 2-Succinylbenzoyl-CoA => 1,4-Dihydroxy-2-naphthoyl-CoA. 2-Succinylbenzoyl-CoA <=> 1,4-Dihydroxy-2-naphthoyl-CoA + H2O (R07263, EC 4.1.3.36). Catalysed by naphthoate synthase: menB (K7G93_000055).
Step 7: 1,4-Dihydroxy-2-naphthoyl-CoA => 1,4-Dihydroxy-2-naphthoate. 1,4-Dihydroxy-2-naphthoyl-CoA + H2O <=> 1,4-Dihydroxy-2-naphthoate + CoA (R07262, EC 3.1.2.28). Catalysed by 1,4-dihydroxy-2-naphthoyl-CoA hydrolase: K7G93_000895.
Step 8: 1,4-Dihydroxy-2-naphthoate + all-trans-Polyprenyl diphosphate => Demethylmenaquinol. all-trans-Polyprenyl diphosphate + 1,4-Dihydroxy-2-naphthoate <=> Demethylmenaquinol + Diphosphate + CO2 (R10757, EC 2.5.1.74). Catalysed by 1,4-dihydroxy-2-naphthoate polyprenyltransferase: K7G93_002083.
Step 9: Demethylmenaquinol => Menaquinol. Demethylmenaquinol + S-Adenosyl-L-methionine <=> Menaquinol + S-Adenosyl-L-homocysteine (R09736, EC 2.1.1.163). Catalysed by demethylmenaquinone methyltransferase / 2-methoxy-6-polyprenyl-1,4-benzoquinol methylase: ubiE (K7G93_001984).

## Reaction sequence 4
Step 1: Chorismate <=> 4-Hydroxybenzoate. 4-Hydroxybenzoate + Pyruvate <=> Chorismate (R01302, EC 4.1.3.40). Catalysed by chorismate lyase: K7G93_000321.
Step 2: 4-Hydroxybenzoate + all-trans-Polyprenyl diphosphate => 4-Hydroxy-3-polyprenylbenzoate. all-trans-Polyprenyl diphosphate + 4-Hydroxybenzoate <=> 4-Hydroxy-3-polyprenylbenzoate + Diphosphate (R05000, EC 2.5.1.39). Catalysed by 4-hydroxybenzoate polyprenyltransferase: ubiA (K7G93_001530).
Step 3: 4-Hydroxy-3-polyprenylbenzoate => 2-Polyprenylphenol. 2-Polyprenylphenol + CO2 <=> 4-Hydroxy-3-polyprenylbenzoate (R04985, EC 4.1.1.98). Catalysed by 4-hydroxy-3-polyprenylbenzoate decarboxylase: ubiD (K7G93_000262); flavin prenyltransferase: K7G93_000802.
Step 4: 2-Polyprenylphenol => 2-Polyprenyl-6-hydroxyphenol. 2-Polyprenylphenol + NADPH + H+ + Oxygen <=> 2-Polyprenyl-6-hydroxyphenol + NADP+ + H2O (R08768, EC 1.14.13.240). Catalysed by 2-polyprenylphenol 6-hydroxylase: K7G93_001423.
Step 5: 2-Polyprenyl-6-hydroxyphenol => 2-Polyprenyl-6-methoxyphenol. 2-Polyprenyl-6-hydroxyphenol + S-Adenosyl-L-methionine <=> 2-Polyprenyl-6-methoxyphenol + S-Adenosyl-L-homocysteine (R08769, EC 2.1.1.222). Catalysed by 2-polyprenyl-6-hydroxyphenyl methylase / 3-demethylubiquinone-9 3-methyltransferase: ubiG (K7G93_000956).
Step 6: 2-Polyprenyl-6-methoxyphenol => 2-Methoxy-6-all-trans-polyprenyl-1,4-benzoquinol. 2-Polyprenyl-6-methoxyphenol + Oxygen <=> 2-Methoxy-6-all-trans-polyprenyl-1,4-benzoquinol + H2O (R12658, EC 1.14.13.-). Catalysed by 2-octaprenyl-6-methoxyphenol hydroxylase: ubiH (K7G93_001422).
Step 7: 2-Methoxy-6-all-trans-polyprenyl-1,4-benzoquinol => 5-Methoxy-2-methyl-3-(all-trans-polyprenyl)benzene-1,4-diol. S-Adenosyl-L-methionine + 2-Methoxy-6-all-trans-polyprenyl-1,4-benzoquinol <=> S-Adenosyl-L-homocysteine + 5-Methoxy-2-methyl-3-(all-trans-polyprenyl)benzene-1,4-diol (R09737, EC 2.1.1.201). Catalysed by demethylmenaquinone methyltransferase / 2-methoxy-6-polyprenyl-1,4-benzoquinol methylase: ubiE.
Step 8: 5-Methoxy-2-methyl-3-(all-trans-polyprenyl)benzene-1,4-diol => 3-Demethylubiquinol. 5-Methoxy-2-methyl-3-(all-trans-polyprenyl)benzene-1,4-diol + Reduced acceptor + Oxygen <=> 3-Demethylubiquinol + Acceptor + H2O (R12067, EC 1.14.99.60). Catalysed by 3-demethoxyubiquinol 3-hydroxylase: K7G93_000182.
Step 9: 3-Demethylubiquinol => Ubiquinol. S-Adenosyl-L-methionine + 3-Demethylubiquinol <=> S-Adenosyl-L-homocysteine + Ubiquinol (R12657, EC 2.1.1.64). Catalysed by 2-polyprenyl-6-hydroxyphenyl methylase / 3-demethylubiquinone-9 3-methyltransferase: ubiG.

## Reaction sequence 5 (genes listed for only part of it)
Step 1: GTP => Formamidopyrimidine nucleoside triphosphate. GTP + H2O <=> Formamidopyrimidine nucleoside triphosphate (R00428, EC 3.5.4.16). Catalysed by GTP cyclohydrolase IA: folE (K7G93_000799).
Step 2: Formamidopyrimidine nucleoside triphosphate => 2,5-Diaminopyrimidine nucleoside triphosphate. Formamidopyrimidine nucleoside triphosphate + H2O <=> 2,5-Diaminopyrimidine nucleoside triphosphate + Formate (R05046, EC 3.5.4.16). Catalysed by GTP cyclohydrolase IA: folE.
Step 3: 2,5-Diaminopyrimidine nucleoside triphosphate <=> 2,5-Diamino-6-(5'-triphosphoryl-3',4'-trihydroxy-2'-oxopentyl)-amino-4-oxopyrimidine (R05048, EC 3.5.4.16). Catalysed by GTP cyclohydrolase IA: folE.
Step 4: 2,5-Diamino-6-(5'-triphosphoryl-3',4'-trihydroxy-2'-oxopentyl)-amino-4-oxopyrimidine => 7,8-Dihydroneopterin 3'-triphosphate. 7,8-Dihydroneopterin 3'-triphosphate + H2O <=> 2,5-Diamino-6-(5'-triphosphoryl-3',4'-trihydroxy-2'-oxopentyl)-amino-4-oxopyrimidine (R04639, EC 3.5.4.16). Catalysed by GTP cyclohydrolase IA: folE.
Step 5: 7,8-Dihydroneopterin 3'-triphosphate => Dihydroneopterin phosphate. 7,8-Dihydroneopterin 3'-triphosphate + H2O <=> Dihydroneopterin phosphate + Diphosphate (R04638, EC 3.6.1.67). Catalysed by dihydroneopterin triphosphate diphosphatase: nudB (K7G93_000203).
Step 6: Dihydroneopterin phosphate => 7,8-Dihydroneopterin. Reaction R04621. No gene is listed for this step.
Step 7: 7,8-Dihydroneopterin => 6-(Hydroxymethyl)-7,8-dihydropterin. 7,8-Dihydroneopterin <=> Glycolaldehyde + 6-(Hydroxymethyl)-7,8-dihydropterin (R03504, EC 4.1.2.25). Catalysed by 7,8-dihydroneopterin aldolase/epimerase/oxygenase: folB (K7G93_001393).
Step 8: 6-(Hydroxymethyl)-7,8-dihydropterin => 6-Hydroxymethyl-7,8-dihydropterin diphosphate. ATP + 6-(Hydroxymethyl)-7,8-dihydropterin <=> AMP + 6-Hydroxymethyl-7,8-dihydropterin diphosphate (R03503, EC 2.7.6.3). Catalysed by 2-amino-4-hydroxy-6-hydroxymethyldihydropteridine diphosphokinase: folK (K7G93_000928).
Step 9: From the product of step 7: 6-(Hydroxymethyl)-7,8-dihydropterin => Dihydropteroate. 6-(Hydroxymethyl)-7,8-dihydropterin + 4-Aminobenzoate <=> Dihydropteroate + H2O (R03066, EC 2.5.1.15). Catalysed by dihydropteroate synthase: folP (K7G93_000449).
Step 10: From the product of step 8: 6-Hydroxymethyl-7,8-dihydropterin diphosphate => Dihydropteroate. 6-Hydroxymethyl-7,8-dihydropterin diphosphate + 4-Aminobenzoate <=> Diphosphate + Dihydropteroate (R03067, EC 2.5.1.15). Catalysed by dihydropteroate synthase: folP.
Step 11: Dihydropteroate => Dihydrofolate. ATP + Dihydropteroate + L-Glutamate <=> ADP + Orthophosphate + Dihydrofolate (R02237, EC 6.3.2.12, 6.3.2.17). Catalysed by dihydrofolate synthase / folylpolyglutamate synthase: folC (K7G93_000750).
Step 12: Dihydrofolate <=> Tetrahydrofolate. Tetrahydrofolate + NAD+ <=> Dihydrofolate + NADH + H+ (R00936, EC 1.5.1.3). Catalysed by dihydrofolate reductase: folA (K7G93_001372). Alternatively: Tetrahydrofolate + NADP+ <=> Dihydrofolate + NADPH + H+ (R00939, EC 1.5.1.3). Catalysed by dihydrofolate reductase: folA.

## Reaction sequence 6
Step 1: UMP <=> UDP. ATP + UMP <=> ADP + UDP (R00158, EC 2.7.4.22). Catalysed by uridylate kinase: pyrH (K7G93_001293).
Step 2: UDP <=> UTP. ATP + UDP <=> ADP + UTP (R00156, EC 2.7.4.6). Catalysed by nucleoside-diphosphate kinase: ndk (K7G93_000171).
Step 3: UTP => CTP. ATP + UTP + Ammonia <=> ADP + Orthophosphate + CTP (R00571, EC 6.3.4.2). Catalysed by CTP synthase: pyrG (K7G93_001973). Alternatively: ATP + UTP + L-Glutamine + H2O <=> ADP + Orthophosphate + CTP + L-Glutamate (R00573, EC 6.3.4.2). Catalysed by CTP synthase: pyrG.
Step 4: CTP <=> CDP. ATP + CDP <=> ADP + CTP (R00570, EC 2.7.4.6). Catalysed by nucleoside-diphosphate kinase: ndk.

## Reaction sequence 7
Step 1: Pantothenate => D-4'-Phosphopantothenate. ATP + Pantothenate <=> ADP + D-4'-Phosphopantothenate (R03018, EC 2.7.1.33). Catalysed by type I pantothenate kinase: coaA (K7G93_001534).
Step 2: D-4'-Phosphopantothenate => (R)-4'-Phosphopantothenoyl-L-cysteine. CTP + D-4'-Phosphopantothenate + L-Cysteine <=> CMP + Diphosphate + (R)-4'-Phosphopantothenoyl-L-cysteine (R04231, EC 6.3.2.5). Catalysed by phosphopantothenoylcysteine decarboxylase / phosphopantothenate---cysteine ligase: coaBC (K7G93_000009).
Step 3: (R)-4'-Phosphopantothenoyl-L-cysteine => Pantetheine 4'-phosphate. (R)-4'-Phosphopantothenoyl-L-cysteine <=> Pantetheine 4'-phosphate + CO2 (R03269, EC 4.1.1.36). Catalysed by phosphopantothenoylcysteine decarboxylase / phosphopantothenate---cysteine ligase: coaBC.
Step 4: Pantetheine 4'-phosphate => Dephospho-CoA. ATP + Pantetheine 4'-phosphate <=> Diphosphate + Dephospho-CoA (R03035, EC 2.7.7.3). Catalysed by pantetheine-phosphate adenylyltransferase: coaD (K7G93_001892).
Step 5: Dephospho-CoA => CoA. ATP + Dephospho-CoA <=> ADP + CoA (R00130, EC 2.7.1.24). Catalysed by dephospho-CoA kinase: coaE (K7G93_000141).

## Reaction sequence 8
Step 1: GTP => (8S)-3',8-Cyclo-7,8-dihydroguanosine 5'-triphosphate. GTP + S-Adenosyl-L-methionine + Reduced acceptor <=> (8S)-3',8-Cyclo-7,8-dihydroguanosine 5'-triphosphate + 5'-Deoxyadenosine + L-Methionine + Acceptor (R09394, EC 4.1.99.22). Catalysed by GTP 3',8-cyclase: moaA (K7G93_000742).
Step 2: (8S)-3',8-Cyclo-7,8-dihydroguanosine 5'-triphosphate => Precursor Z. (8S)-3',8-Cyclo-7,8-dihydroguanosine 5'-triphosphate + H2O <=> Precursor Z + Diphosphate (R11372, EC 4.6.1.17). Catalysed by cyclic pyranopterin monophosphate synthase: moaC (K7G93_000741).
Step 3: Precursor Z => Molybdopterin. Precursor Z + 2 Thiocarboxy-[sulfur-carrier protein] <=> Molybdopterin + 2 Sulfur-carrier protein (R09395, EC 2.8.1.12). Catalysed by molybdopterin synthase catalytic subunit: moaE (K7G93_000739).
Step 4: Molybdopterin => Adenylated molybdopterin. ATP + Molybdopterin <=> Diphosphate + Adenylated molybdopterin (R09726, EC 2.7.7.75). Catalysed by molybdopterin adenylyltransferase: mog (K7G93_001276).
Step 5: Adenylated molybdopterin => Molybdoenzyme molybdenum cofactor. Adenylated molybdopterin + Molybdate <=> Molybdoenzyme molybdenum cofactor + AMP + H2O (R09735, EC 2.10.1.1). Catalysed by molybdopterin molybdotransferase: moeA (K7G93_000800).

## Reaction sequence 9
Step 1: IMP => N6-(1,2-Dicarboxyethyl)-AMP. GTP + IMP + L-Aspartate <=> GDP + Orthophosphate + N6-(1,2-Dicarboxyethyl)-AMP (R01135, EC 6.3.4.4). Catalysed by adenylosuccinate synthase: purA (K7G93_001086).
Step 2: N6-(1,2-Dicarboxyethyl)-AMP => AMP. N6-(1,2-Dicarboxyethyl)-AMP <=> Fumarate + AMP (R01083, EC 4.3.2.2). Catalysed by adenylosuccinate lyase: purB (K7G93_001441).
Step 3: AMP => ADP. ATP + AMP <=> 2 ADP (R00127, EC 2.7.4.3). Catalysed by adenylate kinase: adk (K7G93_001063).
Step 4: ADP => ATP. ATP + NDP <=> ADP + Nucleoside triphosphate (R00331, EC 2.7.4.6). Catalysed by nucleoside-diphosphate kinase: ndk.

## Reaction sequence 10
Step 1: Octanoyl-[acp] => [Lipoyl-carrier protein E2]-N6-octanoyl-L-lysine. Octanoyl-[acp] + Lipoyl-carrier protein E2 <=> [Lipoyl-carrier protein E2]-N6-octanoyl-L-lysine + Acyl-carrier protein (R12427, EC 2.3.1.181). Catalysed by lipoyl(octanoyl) transferase: lipB (K7G93_001342).
Step 2: [Lipoyl-carrier protein E2]-N6-octanoyl-L-lysine => Enzyme N6-(dihydrolipoyl)lysine. [Lipoyl-carrier protein E2]-N6-octanoyl-L-lysine + [Fe-S] cluster scaffold protein carrying a [4Fe-4S]2+ cluster + 2 S-Adenosyl-L-methionine + 2 Reduced [2Fe-2S] ferredoxin + 8 H+ <=> Enzyme N6-(dihydrolipoyl)lysine + [Fe-S] cluster scaffold protein + 2 Hydrogen sulfide + 4 Fe2+ + 2 L-Methionine + 2 5'-Deoxyadenosine + 2 Oxidized [2Fe-2S] ferredoxin (R12423, EC 2.8.1.8). Catalysed by lipoyl synthase: lipA (K7G93_001341).
Step 3: From the substrate of step 1: Octanoyl-[acp] => [Glycine cleavage system H]-N6-octanoyl-L-lysine. Octanoyl-[acp] + Glycine cleavage system H <=> [Glycine cleavage system H]-N6-octanoyl-L-lysine + Acyl-carrier protein (R12428, EC 2.3.1.181). Catalysed by lipoyl(octanoyl) transferase: lipB.
Step 4: [Glycine cleavage system H]-N6-octanoyl-L-lysine => Dihydrolipoylprotein. [Glycine cleavage system H]-N6-octanoyl-L-lysine + [Fe-S] cluster scaffold protein carrying a [4Fe-4S]2+ cluster + 2 S-Adenosyl-L-methionine + 2 Reduced [2Fe-2S] ferredoxin + 8 H+ <=> Dihydrolipoylprotein + [Fe-S] cluster scaffold protein + 2 Hydrogen sulfide + 4 Fe2+ + 2 L-Methionine + 2 5'-Deoxyadenosine + 2 Oxidized [2Fe-2S] ferredoxin (R12424, EC 2.8.1.8). Catalysed by lipoyl synthase: lipA.

## Reaction sequence 11 (genes listed for only part of it)
Step 1: Malonyl-[acyl-carrier protein] => Malonyl-[acp] methyl ester. Reaction R09543. No gene is listed for this step.
Step 2: Malonyl-[acp] methyl ester => 3-Ketoglutaryl-[acp] methyl ester. Malonyl-[acp] methyl ester + Malonyl-[acyl-carrier protein] <=> 3-Ketoglutaryl-[acp] methyl ester + CO2 + Acyl-carrier protein (R10115, EC 2.3.1.41). Catalysed by 3-oxoacyl-[acyl-carrier-protein] synthase I: fabB (K7G93_001011).
Step 3: 3-Ketoglutaryl-[acp] methyl ester => 3-Hydroxyglutaryl-[acp] methyl ester. 3-Ketoglutaryl-[acp] methyl ester + NADPH + H+ <=> 3-Hydroxyglutaryl-[acp] methyl ester + NADP+ (R10116, EC 1.1.1.100). Catalysed by 3-oxoacyl-[acyl-carrier protein] reductase: fabG (K7G93_001355).
Step 4: 3-Hydroxyglutaryl-[acp] methyl ester => Enoylglutaryl-[acp] methyl ester. 3-Hydroxyglutaryl-[acp] methyl ester <=> Enoylglutaryl-[acp] methyl ester + H2O (R10117, EC 4.2.1.59). Catalysed by 3-hydroxyacyl-[acyl-carrier-protein] dehydratase: fabZ (K7G93_001284).
Step 5: Enoylglutaryl-[acp] methyl ester => Glutaryl-[acp] methyl ester. Enoylglutaryl-[acp] methyl ester + NADPH + H+ <=> Glutaryl-[acp] methyl ester + NADP+ (R10118, EC 1.3.1.10). Catalysed by enoyl-[acyl-carrier protein] reductase I: fabI (K7G93_001114).
Step 6: Glutaryl-[acp] methyl ester => 3-Ketopimeloyl-[acp] methyl ester. Glutaryl-[acp] methyl ester + Malonyl-[acyl-carrier protein] <=> 3-Ketopimeloyl-[acp] methyl ester + CO2 + Acyl-carrier protein (R10119, EC 2.3.1.41). Catalysed by 3-oxoacyl-[acyl-carrier-protein] synthase I: fabB.
Step 7: 3-Ketopimeloyl-[acp] methyl ester => 3-Hydroxypimeloyl-[acp] methyl ester. 3-Ketopimeloyl-[acp] methyl ester + NADPH + H+ <=> 3-Hydroxypimeloyl-[acp] methyl ester + NADP+ (R10120, EC 1.1.1.100). Catalysed by 3-oxoacyl-[acyl-carrier protein] reductase: fabG.
Step 8: 3-Hydroxypimeloyl-[acp] methyl ester => Enoylpimeloyl-[acp] methyl ester. 3-Hydroxypimeloyl-[acp] methyl ester <=> Enoylpimeloyl-[acp] methyl ester + H2O (R10121, EC 4.2.1.59). Catalysed by 3-hydroxyacyl-[acyl-carrier-protein] dehydratase: fabZ.
Step 9: Enoylpimeloyl-[acp] methyl ester => Pimeloyl-[acyl-carrier protein] methyl ester. Enoylpimeloyl-[acp] methyl ester + NADPH + H+ <=> Pimeloyl-[acyl-carrier protein] methyl ester + NADP+ (R10122, EC 1.3.1.10). Catalysed by enoyl-[acyl-carrier protein] reductase I: fabI.
Step 10: Pimeloyl-[acyl-carrier protein] methyl ester => Pimeloyl-[acyl-carrier protein]. Reaction R09725. No gene is listed for this step.

## Reaction sequence 12 (genes listed for only part of it)
Step 1: L-Glutamine => Carbamoyl phosphate. 2 ATP + L-Glutamine + HCO3- + H2O <=> 2 ADP + Orthophosphate + L-Glutamate + Carbamoyl phosphate (R00575, EC 6.3.5.5). Catalysed by carbamoyl-phosphate synthase large subunit: carB (K7G93_001673); carbamoyl-phosphate synthase small subunit: carA (K7G93_001676).
Step 2: Carbamoyl phosphate => N-Carbamoyl-L-aspartate. Reaction R01397. No gene is listed for this step.
Step 3: N-Carbamoyl-L-aspartate => (S)-Dihydroorotate. Reaction R01993. No gene is listed for this step.
Step 4: (S)-Dihydroorotate => Orotate. (S)-Dihydroorotate + Quinone <=> Orotate + Hydroquinone (R01868, EC 1.3.5.2). Catalysed by dihydroorotate dehydrogenase: pyrD (K7G93_000734).
Step 5: Orotate + 5-Phospho-alpha-D-ribose 1-diphosphate => Orotidine 5'-phosphate. Orotidine 5'-phosphate + Diphosphate <=> Orotate + 5-Phospho-alpha-D-ribose 1-diphosphate (R01870, EC 2.4.2.10). Catalysed by orotate phosphoribosyltransferase: pyrE (K7G93_001388).
Step 6: Orotidine 5'-phosphate => UMP. Orotidine 5'-phosphate <=> UMP + CO2 (R00965, EC 4.1.1.23). Catalysed by orotidine-5'-phosphate decarboxylase: pyrF (K7G93_000960).

## Reaction sequence 13 (genes listed for only part of it)
Step 1: Tetrahydrofolate => 5,10-Methylenetetrahydrofolate. 5,10-Methylenetetrahydrofolate + Glycine + H2O <=> Tetrahydrofolate + L-Serine (R00945, EC 2.1.2.1). Catalysed by glycine hydroxymethyltransferase: K7G93_000268.
Step 2: 5,10-Methylenetetrahydrofolate <=> 5,10-Methenyltetrahydrofolate. 5,10-Methylenetetrahydrofolate + NADP+ <=> 5,10-Methenyltetrahydrofolate + NADPH (R01220, EC 1.5.1.5). Catalysed by methylenetetrahydrofolate dehydrogenase (NADP+) / methenyltetrahydrofolate cyclohydrolase: folD (K7G93_001320).
Step 3: 5,10-Methenyltetrahydrofolate <=> 10-Formyltetrahydrofolate. 5,10-Methenyltetrahydrofolate + H2O <=> 10-Formyltetrahydrofolate + H+ (R01655, EC 3.5.4.9). Catalysed by methylenetetrahydrofolate dehydrogenase (NADP+) / methenyltetrahydrofolate cyclohydrolase: folD.
Step 4: 10-Formyltetrahydrofolate => Tetrahydrofolate. Reaction R00943. No gene is listed for this step.

## Reaction sequence 14 (genes listed for only part of it)
Step 1: Glycine + NAD+ => ADP-5-ethyl-4-methylthiazole-2-carboxylate. Reaction R12026. No gene is listed for this step.
Step 2: ADP-5-ethyl-4-methylthiazole-2-carboxylate => 2-(2-Carboxy-4-methylthiazol-5-yl)ethyl phosphate. Reaction R10711. No gene is listed for this step.
Step 3: New starting compound: Aminoimidazole ribotide => 4-Amino-2-methyl-5-(phosphooxymethyl)pyrimidine. Reaction R03472. No gene is listed for this step.
Step 4: 4-Amino-2-methyl-5-(phosphooxymethyl)pyrimidine => 4-Amino-5-hydroxymethyl-2-methylpyrimidine diphosphate. ATP + 4-Amino-2-methyl-5-(phosphooxymethyl)pyrimidine <=> ADP + 4-Amino-5-hydroxymethyl-2-methylpyrimidine diphosphate (R04509, EC 2.7.4.7). Catalysed by hydroxymethylpyrimidine/phosphomethylpyrimidine kinase: thiD (K7G93_001850).
Step 5: 4-Amino-5-hydroxymethyl-2-methylpyrimidine diphosphate + 2-(2-Carboxy-4-methylthiazol-5-yl)ethyl phosphate => Thiamin monophosphate. 4-Amino-5-hydroxymethyl-2-methylpyrimidine diphosphate + 2-(2-Carboxy-4-methylthiazol-5-yl)ethyl phosphate <=> Thiamin monophosphate + Diphosphate + CO2 (R10712, EC 2.5.1.3). Catalysed by thiamine-phosphate pyrophosphorylase: thiE (K7G93_001849).
Step 6: Thiamin monophosphate => Thiamin diphosphate. ATP + Thiamin monophosphate <=> ADP + Thiamin diphosphate (R00617, EC 2.7.4.16). Catalysed by thiamine-monophosphate kinase: thiL (K7G93_000835).

## Reaction sequence 15
Step 1: L-Glutamate => gamma-L-Glutamyl-L-cysteine. ATP + L-Glutamate + L-Cysteine <=> ADP + Orthophosphate + gamma-L-Glutamyl-L-cysteine (R00894, EC 6.3.2.2). Catalysed by glutamate---cysteine ligase: gshAB (K7G93_001205).
Step 2: gamma-L-Glutamyl-L-cysteine => Glutathione. ATP + gamma-L-Glutamyl-L-cysteine + Glycine <=> ADP + Orthophosphate + Glutathione (R00497, EC 6.3.2.3). Catalysed by glutamate---cysteine ligase / glutathione synthase: gshAB.

## Further reactions
  Uroporphyrinogen III => Precorrin 2. 2 S-Adenosyl-L-methionine + Uroporphyrinogen III <=> 2 S-Adenosyl-L-homocysteine + Precorrin 2 (R03194, EC 2.1.1.107). Catalysed by uroporphyrin-III C-methyltransferase: K7G93_001472.
  Adenylyl-[sulfur-carrier protein] => Thiocarboxy-[sulfur-carrier protein]. [Enzyme]-S-sulfanylcysteine + Adenylyl-[sulfur-carrier protein] + Reduced acceptor <=> AMP + Thiocarboxy-[sulfur-carrier protein] + [Enzyme]-cysteine + Acceptor (R07461, EC 2.8.1.4). Catalysed by tRNA uracil 4-sulfurtransferase: thiI (K7G93_000541).
  Coproporphyrin III => Fe-coproporphyrin III. Fe-coproporphyrin III + 2 H+ <=> Coproporphyrin III + Fe2+ (R11329, EC 4.99.1.9). Catalysed by protoporphyrin/coproporphyrin ferrochelatase: hemH.
  D-Fructose 6-phosphate => D-Mannose 6-phosphate. D-Mannose 6-phosphate <=> D-Fructose 6-phosphate (R00772, EC 5.3.1.8). Catalysed by mannose-6-phosphate isomerase: manA (K7G93_000989).
  D-Glucose 1-phosphate => UDP-glucose. UTP + D-Glucose 1-phosphate <=> Diphosphate + UDP-glucose (R00289, EC 2.7.7.9). Catalysed by UTP--glucose-1-phosphate uridylyltransferase: galU (K7G93_001877).
  L-Gulonate => L-Gulono-1,4-lactone. L-Gulono-1,4-lactone + H2O <=> L-Gulonate (R02933, EC 3.1.1.17). Catalysed by gluconolactonase: K7G93_001837.
  2-Oxo-3-hydroxy-4-phosphobutanoate <=> O-Phospho-4-hydroxy-L-threonine. O-Phospho-4-hydroxy-L-threonine + 2-Oxoglutarate <=> 2-Oxo-3-hydroxy-4-phosphobutanoate + L-Glutamate (R05085, EC 2.6.1.52). Catalysed by phosphoserine aminotransferase: serC (K7G93_000996).
  O-Phospho-4-hydroxy-L-threonine => 2-Amino-3-oxo-4-phosphonooxybutyrate. O-Phospho-4-hydroxy-L-threonine + NAD+ <=> 2-Amino-3-oxo-4-phosphonooxybutyrate + NADH + H+ (R05681, EC 1.1.1.262). Catalysed by 4-hydroxythreonine-4-phosphate dehydrogenase: K7G93_001336.
  2-Amino-3-oxo-4-phosphonooxybutyrate => 3-Amino-2-oxopropyl phosphate. 2-Amino-3-oxo-4-phosphonooxybutyrate <=> 3-Amino-2-oxopropyl phosphate + CO2 (R07406, EC 1.1.1.262). Catalysed by 4-hydroxythreonine-4-phosphate dehydrogenase: K7G93_001336.
  7,8-Diaminononanoate => Dethiobiotin. ATP + 7,8-Diaminononanoate + CO2 <=> ADP + Orthophosphate + Dethiobiotin (R03182, EC 6.3.3.3). Catalysed by dethiobiotin synthetase: bioD (K7G93_000757).
  Dethiobiotin => Biotin. Dethiobiotin + Sulfur donor + 2 S-Adenosyl-L-methionine + 2 e- + 2 H+ <=> Biotin + 2 L-Methionine + 2 5'-Deoxyadenosine (R01078, EC 2.8.1.6). Catalysed by biotin synthase: bioB (K7G93_000945).
  L-Valine <=> 3-Methyl-2-oxobutanoic acid. L-Valine + 2-Oxoglutarate <=> 3-Methyl-2-oxobutanoic acid + L-Glutamate (R01214, EC 2.6.1.42). Catalysed by branched-chain amino acid aminotransferase: K7G93_000648.
  8-Amino-7-(carboxyamino)nonanoate => Dethiobiotin. 8-Amino-7-(carboxyamino)nonanoate + ATP <=> Dethiobiotin + ADP + Orthophosphate (R12934, EC 6.3.3.3). Catalysed by dethiobiotin synthetase: bioD.
  Chorismate => 4-Amino-4-deoxychorismate. Chorismate + L-Glutamine <=> 4-Amino-4-deoxychorismate + L-Glutamate (R01716, EC 2.6.1.85). Catalysed by para-aminobenzoate synthetase component II: K7G93_001722; para-aminobenzoate synthetase component I: K7G93_001721.
  4-Amino-4-deoxychorismate => 4-Aminobenzoate. 4-Amino-4-deoxychorismate <=> 4-Aminobenzoate + Pyruvate (R05553, EC 4.1.3.38). Catalysed by 4-amino-4-deoxychorismate lyase: K7G93_001720.
  Phylloquinone => Phylloquinol. Phylloquinone + NADH + H+ <=> Phylloquinol + NAD+ (R03816, EC 1.6.5.2). Catalysed by NAD(P)H dehydrogenase (quinone): K7G93_000359.
  GTP => 7,8-Dihydroneopterin 3'-triphosphate. GTP + H2O <=> 7,8-Dihydroneopterin 3'-triphosphate + Formate (R00424, EC 3.5.4.16). Catalysed by GTP cyclohydrolase IA: folE.
  7,8-Dihydroneopterin 3'-triphosphate => 6-Pyruvoyltetrahydropterin. 7,8-Dihydroneopterin 3'-triphosphate <=> 6-Pyruvoyltetrahydropterin + Triphosphate (R04286, EC 4.2.3.12). Catalysed by 6-pyruvoyltetrahydropterin/6-carboxytetrahydropterin synthase: queD (K7G93_001111).
  4-Methyl-5-(2-phosphooxyethyl)thiazole + 4-Amino-5-hydroxymethyl-2-methylpyrimidine diphosphate => Thiamin monophosphate. 4-Amino-5-hydroxymethyl-2-methylpyrimidine diphosphate + 4-Methyl-5-(2-phosphooxyethyl)thiazole <=> Diphosphate + Thiamin monophosphate (R03223, EC 2.5.1.3). Catalysed by thiamine-phosphate pyrophosphorylase: thiE.
  Menaquinone => Menaquinol. Menaquinone + H+ + NADH <=> Menaquinol + NAD+ (R02964, EC 1.6.5.2). Catalysed by NAD(P)H dehydrogenase (quinone): K7G93_000359.
  NAD+ => NADP+. ATP + NAD+ <=> ADP + NADP+ (R00104, EC 2.7.1.23). Catalysed by NAD+ kinase: K7G93_001016.
  Dihydrofolate <=> Folate. Dihydrofolate + NAD+ <=> Folate + NADH + H+ (R02235, EC 1.5.1.3). Catalysed by dihydrofolate reductase: folA.
  Folate => Tetrahydrofolate. Tetrahydrofolate + 2 NAD+ <=> Folate + 2 NADH + 2 H+ (R00937, EC 1.5.1.3). Catalysed by dihydrofolate reductase: folA.
  Tetrahydrofolate <=> THF-L-glutamate. ATP + Tetrahydrofolate + L-Glutamate <=> ADP + Orthophosphate + THF-L-glutamate (R00942, EC 6.3.2.17). Catalysed by dihydrofolate synthase / folylpolyglutamate synthase: folC.
  Folate => Tetrahydrofolate. Tetrahydrofolate + 2 NADP+ <=> Folate + 2 NADPH + 2 H+ (R00940, EC 1.5.1.3). Catalysed by dihydrofolate reductase: folA.
  Dihydrofolate <=> Folate. Dihydrofolate + NADP+ <=> Folate + NADPH + H+ (R02236, EC 1.5.1.3). Catalysed by dihydrofolate reductase: folA.
  Thiamine => 5-(2-Hydroxyethyl)-4-methylthiazole + 4-Amino-5-hydroxymethyl-2-methylpyrimidine. Thiamine + H2O <=> 4-Amino-5-hydroxymethyl-2-methylpyrimidine + 5-(2-Hydroxyethyl)-4-methylthiazole + H+ (R02133, EC 3.5.99.2). Catalysed by thiaminase (transcriptional activator TenA): tenA (K7G93_001853).
  4-Amino-5-hydroxymethyl-2-methylpyrimidine => 4-Amino-2-methyl-5-(phosphooxymethyl)pyrimidine. ATP + 4-Amino-5-hydroxymethyl-2-methylpyrimidine <=> ADP + 4-Amino-2-methyl-5-(phosphooxymethyl)pyrimidine (R03471, EC 2.7.1.49). Catalysed by hydroxymethylpyrimidine/phosphomethylpyrimidine kinase: thiD.
  5-(2-Hydroxyethyl)-4-methylthiazole => 4-Methyl-5-(2-phosphooxyethyl)thiazole. ATP + 5-(2-Hydroxyethyl)-4-methylthiazole <=> ADP + 4-Methyl-5-(2-phosphooxyethyl)thiazole (R04448, EC 2.7.1.50). Catalysed by hydroxyethylthiazole kinase: thiM (K7G93_001851).
  Enzyme N6-(dihydrolipoyl)lysine <=> Enzyme N6-(lipoyl)lysine. Enzyme N6-(dihydrolipoyl)lysine + NAD+ <=> Enzyme N6-(lipoyl)lysine + NADH + H+ (R07618, EC 1.8.1.4). Catalysed by dihydrolipoyl dehydrogenase: lpdA (K7G93_000353).
  Pyridoxal <=> Pyridoxal phosphate. ATP + Pyridoxal <=> ADP + Pyridoxal phosphate (R00174, EC 2.7.1.35). Catalysed by pyridoxine kinase: pdxY (K7G93_001057).
  L-Methionine => S-Adenosyl-L-methionine. Orthophosphate + Diphosphate + S-Adenosyl-L-methionine <=> ATP + L-Methionine + H2O (R00177, EC 2.5.1.6). Catalysed by S-adenosylmethionine synthetase: metK (K7G93_000172).
  Pyridoxine <=> Pyridoxine phosphate. ATP + Pyridoxine <=> ADP + Pyridoxine phosphate (R01909, EC 2.7.1.35). Catalysed by pyridoxine kinase: pdxY.
  L-Cysteine => [Enzyme]-S-sulfanylcysteine. [Enzyme]-cysteine + L-Cysteine <=> [Enzyme]-S-sulfanylcysteine + L-Alanine (R07460, EC 2.8.1.7). Catalysed by cysteine desulfurase: K7G93_001031.
  7,8-Dihydrobiopterin => Tetrahydrobiopterin. Tetrahydrobiopterin + NADP+ <=> 7,8-Dihydrobiopterin + NADPH + H+ (R11765, EC 1.5.1.3). Catalysed by dihydrofolate reductase: folA.
  THF-polyglutamate <=> THF-polyglutamate. ATP + THF-polyglutamate(n) + L-Glutamate <=> ADP + Orthophosphate + THF-polyglutamate(n+1) (R04241, EC 6.3.2.17). Catalysed by dihydrofolate synthase / folylpolyglutamate synthase: folC.

The pathway described above: Biosynthesis of cofactors - Pasteurella canis
KEGG pathway pcai01240
Class: Pathway map

## Modules complete in this genome
  Riboflavin biosynthesis, plants and bacteria, GTP => riboflavin/FMN/FAD (M00125)
  Tetrahydrofolate biosynthesis, GTP => THF (M00126)
  Adenine ribonucleotide biosynthesis, IMP => ADP,ATP (M00049)
  Pyrimidine ribonucleotide biosynthesis, UMP => UDP/UTP,CDP/CTP (M00052)
  Menaquinone biosynthesis, chorismate (+ polyprenyl-PP) => menaquinol (M00116)
  Ubiquinone biosynthesis, prokaryotes, chorismate (+ polyprenyl-PP) => ubiquinol (M00117)
  Coenzyme A biosynthesis, pantothenate => CoA (M00120)
  Heme biosynthesis, plants and bacteria, glutamate => heme (M00121)
  Lipoic acid biosynthesis, plants and bacteria, octanoyl-ACP => dihydrolipoyl-E2/H (M00881)
  Molybdenum cofactor biosynthesis, GTP => molybdenum cofactor (M00880)
